A KEGG organism pathway
Organism: Saccharolobus islandicus Y.N.15.51 (Prokaryotes > Archaea > Thermoproteota > Saccharolobus)
Projected from a reference pathway through KEGG orthologs, so not all of it need apply to this organism.

[Reaction sequence 1 (genes listed for only part of it)]
1. L-Aspartate => 4-Phospho-L-aspartate. ATP + L-Aspartate <=> ADP + 4-Phospho-L-aspartate (R00480, EC 2.7.2.4). Catalysed by aspartate kinase: YN1551_1522.
2. 4-Phospho-L-aspartate => L-Aspartate 4-semialdehyde. L-Aspartate 4-semialdehyde + Orthophosphate + NADP+ <=> 4-Phospho-L-aspartate + NADPH + H+ (R02291, EC 1.2.1.11). Catalysed by aspartate-semialdehyde dehydrogenase: YN1551_1521.
3. L-Aspartate 4-semialdehyde <=> L-Homoserine. L-Homoserine + NAD+ <=> L-Aspartate 4-semialdehyde + NADH + H+ (R01773, EC 1.1.1.3). Catalysed by homoserine dehydrogenase: YN1551_1353. Alternatively: L-Homoserine + NADP+ <=> L-Aspartate 4-semialdehyde + NADPH + H+ (R01775, EC 1.1.1.3). Catalysed by homoserine dehydrogenase: YN1551_1353.
4. L-Homoserine <=> O-Succinyl-L-homoserine. Reaction R01777. No gene is listed for this step.
5. O-Succinyl-L-homoserine => L-Cystathionine. O-Succinyl-L-homoserine + L-Cysteine <=> L-Cystathionine + Succinate (R03260, EC 2.5.1.48). Catalysed by cystathionine gamma-synthase: YN1551_2771.
6. From the product of step 3: L-Homoserine => O-Phospho-L-homoserine. ATP + L-Homoserine <=> ADP + O-Phospho-L-homoserine (R01771, EC 2.7.1.39). Catalysed by homoserine kinase: YN1551_2770.
7. O-Phospho-L-homoserine => L-Cystathionine. Reaction R13363. No gene is listed for this step.
8. L-Cystathionine => L-Homocysteine. Reaction R01286. No gene is listed for this step.
9. L-Homocysteine => L-Methionine. 5-Methyltetrahydropteroyltri-L-glutamate + L-Homocysteine <=> Tetrahydropteroyltri-L-glutamate + L-Methionine (R04405, EC 2.1.1.14). Catalysed by 5-methyltetrahydropteroyltriglutamate--homocysteine methyltransferase: YN1551_1113, YN1551_1114.

[Reaction sequence 2 (genes listed for only part of it)]
1. L-Methionine => S-Adenosyl-L-methionine. Orthophosphate + Diphosphate + S-Adenosyl-L-methionine <=> ATP + L-Methionine + H2O (R00177, EC 2.5.1.6). Catalysed by S-adenosylmethionine synthetase: YN1551_0861.
2. S-Adenosyl-L-methionine => S-Adenosyl-L-homocysteine. S-Adenosyl-L-methionine + DNA cytosine <=> S-Adenosyl-L-homocysteine + 5-Methylcytosine in DNA (R04858, EC 2.1.1.37). Catalysed by DNA (cytosine-5)-methyltransferase 1: YN1551_0971.
3. S-Adenosyl-L-homocysteine => L-Homocysteine. S-Adenosyl-L-homocysteine + H2O <=> Adenosine + L-Homocysteine (R00192, EC 3.13.2.1). Catalysed by adenosylhomocysteinase: YN1551_1460.
4. L-Serine + L-Homocysteine => L-Cystathionine. Reaction R01290. No gene is listed for this step.

[Further reactions]
  S-Adenosyl-L-methionine => S-Adenosylmethioninamine. S-Adenosyl-L-methionine + H+ <=> S-Adenosylmethioninamine + CO2 (R00178, EC 4.1.1.50). Catalysed by S-adenosylmethionine decarboxylase: YN1551_1244, YN1551_1286.
  S-Adenosylmethioninamine => 5'-Methylthioadenosine. S-Adenosylmethioninamine + Putrescine <=> 5'-Methylthioadenosine + Spermidine (R01920, EC 2.5.1.16). Catalysed by spermidine synthase: YN1551_1461.
  5'-Methylthioadenosine => S-Methyl-5-thio-D-ribose 1-phosphate. 5'-Methylthioadenosine + Orthophosphate <=> Adenine + S-Methyl-5-thio-D-ribose 1-phosphate (R01402, EC 2.4.2.28). Catalysed by 5'-methylthioadenosine phosphorylase: YN1551_2743, YN1551_2969.
  S-Methyl-5-thio-D-ribose 1-phosphate <=> S-Methyl-5-thio-D-ribulose 1-phosphate (R04420, EC 5.3.1.23). Catalysed by methylthioribose-1-phosphate isomerase: YN1551_0386.
  5'-Methylthioadenosine => 5'-S-Methyl-5'-thioinosine. 5'-Methylthioadenosine + H2O <=> 5'-S-Methyl-5'-thioinosine + Ammonia (R09660, EC 3.5.4.31). Catalysed by 5-methylthioadenosine/S-adenosylhomocysteine deaminase: YN1551_1373.
  S-Inosyl-L-homocysteine => S-Adenosyl-L-homocysteine. S-Adenosyl-L-homocysteine + H2O <=> S-Inosyl-L-homocysteine + Ammonia (R00193, EC 3.5.4.28). Catalysed by 5-methylthioadenosine/S-adenosylhomocysteine deaminase: YN1551_1373.
  O-Acetyl-L-homoserine => L-Homocysteine. O-Acetyl-L-homoserine + Thiosulfate + Thioredoxin + H+ <=> L-Homocysteine + Sulfite + Thioredoxin disulfide + Acetate (R02026). Catalysed by cystathionine gamma-synthase: YN1551_2771.
  O-Acetyl-L-homoserine => L-Cystathionine. O-Acetyl-L-homoserine + L-Cysteine <=> L-Cystathionine + Acetate (R03217, EC 2.5.1.48). Catalysed by cystathionine gamma-synthase: YN1551_2771.
  O-Succinyl-L-homoserine => 2-Oxobutanoate. O-Succinyl-L-homoserine + H2O <=> 2-Oxobutanoate + Succinate + Ammonia (R00999, EC 2.5.1.48). Catalysed by cystathionine gamma-synthase: YN1551_2771.
  O-Succinyl-L-homoserine => L-Homocysteine. O-Succinyl-L-homoserine + Hydrogen sulfide <=> L-Homocysteine + Succinate (R01288, EC 2.5.1.48). Catalysed by cystathionine gamma-synthase: YN1551_2771.
  3-Sulfino-L-alanine => 3-Sulfinylpyruvate. 3-Sulfino-L-alanine + 2-Oxoglutarate <=> 3-Sulfinylpyruvate + L-Glutamate (R02619, EC 2.6.1.1). Catalysed by aspartate aminotransferase: YN1551_1538.
  Mercaptopyruvate => Pyruvate. Mercaptopyruvate + Thioredoxin <=> Hydrogen sulfide + Pyruvate + Thioredoxin disulfide (R03105, EC 2.8.1.2). Catalysed by thiosulfate/3-mercaptopyruvate sulfurtransferase: YN1551_0336, YN1551_1652.
  L-Cysteine <=> Mercaptopyruvate. L-Cysteine + 2-Oxoglutarate <=> Mercaptopyruvate + Glutamate (R00896, EC 2.6.1.1). Catalysed by aspartate aminotransferase: YN1551_1538.
  L-Cysteate <=> 3-Sulfopyruvate. L-Cysteate + 2-Oxoglutarate <=> 3-Sulfopyruvate + L-Glutamate (R02433, EC 2.6.1.1). Catalysed by aspartate aminotransferase: YN1551_1538.
  3-Phosphonooxypyruvate <=> 3-Phospho-D-glycerate. 3-Phospho-D-glycerate + NAD+ <=> 3-Phosphonooxypyruvate + NADH + H+ (R01513, EC 1.1.1.95). Catalysed by D-3-phosphoglycerate dehydrogenase / 2-oxoglutarate reductase: YN1551_1547.
  (2R)-3-Sulfolactate <=> 3-Sulfopyruvate. (2R)-3-Sulfolactate + NAD+ <=> 3-Sulfopyruvate + NADH + H+ (R07136, EC 1.1.1.37). Catalysed by malate dehydrogenase: YN1551_3092.
  (2R)-3-Sulfolactate => HSO3- + Pyruvate. (2R)-3-Sulfolactate <=> Pyruvate + HSO3- (R07633, EC 4.4.1.24). Catalysed by (2R)-sulfolactate sulfo-lyase subunit alpha: YN1551_2572; (2R)-sulfolactate sulfo-lyase subunit beta: YN1551_2573.

Name of this pathway: Cysteine and methionine metabolism - Saccharolobus islandicus Y.N.15.51
KEGG pathway sin00270
Class: Metabolism > Amino acid metabolism
